One subsystem of GCA_029023785.1 (dienerlab/2026_strain_course), a genome-scale metabolic model of an organism or community that the file does not name: 88 reactions and 8 genes.

reaction | equation | compartment | EC | gene rule | PMID
Dodecanoyl-[acyl-carrier protein]:malonyl-CoA C-acyltransferase(decarboxylating, oxoacyl- and enoyl-reducing) | H+ + NADH + (2E)-Dodecenoyl-[acp] -> NAD + Dodecanoyl-ACP | cytosol | 1.3.1.9 | CP118955_1_1357 or CP118955_1_1675 or CP118955_1_1813 | -
dodecanoyl-[acyl-carrier-protein]:malonyl-[acyl-carrier-protein] C-acyltransferase (decarboxylating) | H+ + Dodecanoyl-ACP + Malonyl-acyl-carrierprotein- -> CO2 + 3-oxotetradecanoyl-acp + ACP | cytosol | 2.3.1.179, 2.3.1.41 | CP118955_1_131 or CP118955_1_1674 or CP118955_1_1675 or CP118955_1_1678 or CP118955_1_1813 | -
(3R)-3-Hydroxytetradecanoyl-[acyl-carrier-protein]:NADP+ oxidoreductase | NADP + HMA <-> H+ + NADPH + 3-oxotetradecanoyl-acp | cytosol | 2.3.1.85, 2.3.1.86 | CP118955_1_1675 or CP118955_1_1813 | -
(3R)-3-Hydroxybutanoyl-[acyl-carrier-protein] hydro-lyase | (R)-3-Hydroxybutanoyl-[acyl-carrier protein] -> H2O + But-2-enoyl-[acyl-carrier protein] | cytosol | 4.2.1.59 | CP118955_1_1356 or CP118955_1_1672 | -
Butyryl-[acyl-carrier protein]:malonyl-CoA C-acyltransferase(decarboxylating, oxoacyl- and enoyl-reducing) | H+ + NADH + But-2-enoyl-[acyl-carrier protein] -> NAD + Butyryl-ACP | cytosol | 1.3.1.9 | CP118955_1_1357 or CP118955_1_1675 or CP118955_1_1813 | -
butyryl-[acyl-carrier protein]:malonyl-[acyl-carrier-protein] C-acyltransferase (decarboxylating) | H+ + Butyryl-ACP + Malonyl-acyl-carrierprotein- -> CO2 + 3-Oxohexanoyl-[acp] + ACP | cytosol | 2.3.1.179, 2.3.1.41 | CP118955_1_131 or CP118955_1_1674 or CP118955_1_1675 or CP118955_1_1678 or CP118955_1_1813 | -
(3R)-3-Hydroxyhexanoyl-[acyl-carrier-protein]:NADP+ oxidoreductase | NADP + D-3-Hydroxyhexanoyl-[acp] <-> H+ + NADPH + 3-Oxohexanoyl-[acp] | cytosol | 2.3.1.85, 2.3.1.86 | CP118955_1_1675 or CP118955_1_1813 | -
Butyryl-[acyl-carrier protein]:malonyl-CoA C-acyltransferase(decarboxylating, oxoacyl- and enoyl-reducing and thioester-hydrolysing) | H+ + NADPH + But-2-enoyl-[acyl-carrier protein] -> NADP + Butyryl-ACP | cytosol | 1.3.1.10, 1.3.1.104, 1.3.1.39 | CP118955_1_1357 | -
3-hydroxyacyl-[acyl-carrier-protein] dehydratase (n-C4:0) | (R)-3-Hydroxyacyl-[acyl-carrier protein] <-> H2O + But-2-enoyl-[acyl-carrier protein] | cytosol | 4.2.1.59 | CP118955_1_1356 or CP118955_1_1672 | -
(3R)-3-Hydroxybutanoyl-[acyl-carrier-protein] hydro-lyase | D-3-Hydroxyhexanoyl-[acp] <-> H2O + (2E)-Hexenoyl-[acp] | cytosol | 2.3.1.85, 2.3.1.86 | CP118955_1_131 or CP118955_1_1356 or CP118955_1_1672 or CP118955_1_1675 or CP118955_1_1813 | -
Hexanoyl-[acyl-carrier protein]:malonyl-CoA C-acyltransferase(decarboxylating, oxoacyl- and enoyl-reducing) | H+ + NADH + (2E)-Hexenoyl-[acp] -> NAD + Hexanoyl-ACP | cytosol | 1.3.1.9 | CP118955_1_1357 or CP118955_1_1675 or CP118955_1_1813 | -
hexanoyl-[acyl-carrier protein]:malonyl-[acyl-carrier-protein] C-acyltransferase (decarboxylating) | H+ + Hexanoyl-ACP + Malonyl-acyl-carrierprotein- -> CO2 + 3-oxooctanoyl-acp + ACP | cytosol | 2.3.1.179, 2.3.1.41 | CP118955_1_131 or CP118955_1_1674 or CP118955_1_1675 or CP118955_1_1678 or CP118955_1_1813 | -
(3R)-3-Hydroxyoctanoyl-[acyl-carrier-protein]:NADP+ oxidoreductase | NADP + (R)-3-Hydroxyoctanoyl-[acyl-carrier protein] <-> H+ + NADPH + 3-oxooctanoyl-acp | cytosol | 2.3.1.85, 2.3.1.86 | CP118955_1_1675 or CP118955_1_1813 | -
Hexanoyl-[acyl-carrier protein]:oxoacyl- and enoyl-reducing and thioester-hydrolysing) | H+ + NADPH + (2E)-Hexenoyl-[acp] -> NADP + Hexanoyl-ACP | cytosol | 1.3.1.10, 1.3.1.104, 1.3.1.39 | CP118955_1_131 or CP118955_1_1357 or CP118955_1_1813 | -
(3R)-3-Hydroxypalmitoyl-[acyl-carrier-protein] hydro-lyase | R-3-hydroxypalmitoyl-acyl-carrierprotein- <-> H2O + (2E)-Hexadecenoyl-[acp] | cytosol | 2.3.1.85, 2.3.1.86 | CP118955_1_131 or CP118955_1_1356 or CP118955_1_1672 or CP118955_1_1675 or CP118955_1_1813 | -
Hexadecanoyl-[acyl-carrier protein]:malonyl-CoA C-acyltransferase(decarboxylating, oxoacyl- and enoyl-reducing) | H+ + NADH + (2E)-Hexadecenoyl-[acp] -> NAD + hexadecanoyl-acp | cytosol | 1.3.1.9 | CP118955_1_1357 or CP118955_1_1675 or CP118955_1_1813 | -
Hexadecanoyl-[acyl-carrier protein:malonyl-CoA C-acyltransferase(decarboxylating, oxoacyl- and enoyl-reducing and thioester-hydrolysing) | H+ + NADPH + (2E)-Hexadecenoyl-[acp] -> NADP + hexadecanoyl-acp | cytosol | 1.3.1.10, 1.3.1.104, 1.3.1.39 | CP118955_1_131 or CP118955_1_1357 or CP118955_1_1813 | -
trans hexadecenoyl-[acp] reductase | H+ + NADH + (2E)-Hexadecenoyl-[acp] -> NAD + Palmitoyl-ACP | cytosol | 1.3.1.9 | CP118955_1_1357 | -
3-oxoacyl-[acyl-carrier-protein] synthase (n-C18:0) | H+ + Malonyl-acyl-carrierprotein- + Palmitoyl-ACP -> CO2 + ACP + 3-Oxooctadecanoyl-[acyl-carrier protein] | cytosol | 2.3.1.179, 2.3.1.41 | CP118955_1_1674 | -
3-oxoacyl-[acyl-carrier-protein] reductase (n-C18:0) | H+ + NADPH + 3-Oxooctadecanoyl-[acyl-carrier protein] <-> NADP + R-3-Hydroxyoctadecanoyl-acyl-carrierprotein- | cytosol | 1.1.1.100 | - | -
3-hydroxyacyl-[acyl-carrier-protein] dehydratase (n-C18:0) | R-3-Hydroxyoctadecanoyl-acyl-carrierprotein- -> H2O + trans-octadec-2-enoyl-[acyl-carrier protein] | cytosol | 4.2.1.59 | CP118955_1_1356 or CP118955_1_1672 | -
trans hexadecenoyl-[acp] reductase (NADPH, B-specific) | H+ + NADPH + (2E)-Hexadecenoyl-[acp] <-> NADP + Palmitoyl-ACP | cytosol | 1.3.1.10, 1.3.1.104, 1.3.1.39 | CP118955_1_1357 | -
(3R)-3-Hydroxybutanoyl-[acyl-carrier-protein] hydro-lyase | (R)-3-Hydroxyoctanoyl-[acyl-carrier protein] -> H2O + (2E)-Octenoyl-[acp] | cytosol | 2.3.1.85, 2.3.1.86 | CP118955_1_131 or CP118955_1_1356 or CP118955_1_1672 or CP118955_1_1675 or CP118955_1_1813 | -
Octanoyl-[acyl-carrier protein]:malonyl-CoA C-acyltransferase(decarboxylating, oxoacyl- and enoyl-reducing) | H+ + NADH + (2E)-Octenoyl-[acp] -> NAD + Octanoyl-ACP | cytosol | 1.3.1.9 | CP118955_1_1357 or CP118955_1_1675 or CP118955_1_1813 | -
Octanoyl-[acyl-carrier protein]:malonyl-[acyl-carrier-protein] C-acyltransferase (decarboxylating) | H+ + Octanoyl-ACP + Malonyl-acyl-carrierprotein- -> CO2 + 3-oxodecanoyl-acp + ACP | cytosol | 2.3.1.179, 2.3.1.41 | CP118955_1_131 or CP118955_1_1674 or CP118955_1_1675 or CP118955_1_1678 or CP118955_1_1813 | -
(3R)-3-Hydroxydecanoyl-[acyl-carrier-protein]:NADP+ oxidoreductase | H+ + NADPH + 3-oxodecanoyl-acp -> NADP + (R)-3-Hydroxydecanoyl-[acyl-carrier protein] | cytosol | 2.3.1.85, 2.3.1.86 | CP118955_1_1675 or CP118955_1_1813 | -
(3R)-3-Hydroxybutanoyl-[acyl-carrier-protein] hydro-lyase | (R)-3-Hydroxydecanoyl-[acyl-carrier protein] <-> H2O + (2E)-Decenoyl-[acp] | cytosol | 2.3.1.85, 2.3.1.86 | CP118955_1_131 or CP118955_1_1356 or CP118955_1_1672 or CP118955_1_1675 or CP118955_1_1813 | -
Decanoyl-[acyl-carrier protein]:malonyl-CoA C-acyltransferase(decarboxylating, oxoacyl- and enoyl-reducing) | H+ + NADH + (2E)-Decenoyl-[acp] -> NAD + Decanoyl-ACP | cytosol | 1.3.1.9 | CP118955_1_1357 or CP118955_1_1675 or CP118955_1_1813 | -
Decanoyl-[acyl-carrier protein]:malonyl-[acyl-carrier-protein] C-acyltransferase (decarboxylating) | H+ + Decanoyl-ACP + Malonyl-acyl-carrierprotein- -> CO2 + 3-oxododecanoyl-acp + ACP | cytosol | 2.3.1.179, 2.3.1.41 | CP118955_1_131 or CP118955_1_1674 or CP118955_1_1675 or CP118955_1_1678 or CP118955_1_1813 | -
(3R)-3-Hydroxydodecanoyl-[acyl-carrier-protein]:NADP+ oxidoreductase | NADP + D-3-Hydroxydodecanoyl-[acp] <-> H+ + NADPH + 3-oxododecanoyl-acp | cytosol | 2.3.1.85, 2.3.1.86 | CP118955_1_1675 or CP118955_1_1813 | -
Decanoyl-[acyl-carrier protein]:malonyl-CoA C-acyltransferase(decarboxylating, oxoacyl- and enoyl-reducing and thioester-hydrolysing) | H+ + NADPH + (2E)-Decenoyl-[acp] -> NADP + Decanoyl-ACP | cytosol | 1.3.1.10, 1.3.1.104, 1.3.1.39 | CP118955_1_131 or CP118955_1_1357 or CP118955_1_1813 | -
Octanoyl-[acyl-carrier protein]:malonyl-CoA C-acyltransferase(decarboxylating, oxoacyl- and enoyl-reducing and thioester-hydrolysing) | H+ + NADPH + (2E)-Octenoyl-[acp] -> NADP + Octanoyl-ACP | cytosol | 1.3.1.10, 1.3.1.104, 1.3.1.39 | CP118955_1_131 or CP118955_1_1357 or CP118955_1_1813 | -
(3R)-3-Hydroxypalmitoyl-[acyl-carrier-protein] hydro-lyase | HMA <-> H2O + (2E)-Tetradecenoyl-[acp] | cytosol | 2.3.1.85, 2.3.1.86 | CP118955_1_131 or CP118955_1_1356 or CP118955_1_1672 or CP118955_1_1675 or CP118955_1_1813 | -
Tetradecanoyl-[acyl-carrier protein]:malonyl-CoA C-acyltransferase(decarboxylating, oxoacyl- and enoyl-reducing) | H+ + NADH + (2E)-Tetradecenoyl-[acp] -> NAD + Myristoyl-ACP | cytosol | 1.3.1.9 | CP118955_1_1357 or CP118955_1_1675 or CP118955_1_1813 | -
Tetradecanoyl-[acyl-carrier protein]:malonyl-[acyl-carrier-protein] C-acyltransferase (decarboxylating) | H+ + Myristoyl-ACP + Malonyl-acyl-carrierprotein- -> CO2 + 3-oxohexadecanoyl-acp + ACP | cytosol | 2.3.1.179, 2.3.1.41 | CP118955_1_131 or CP118955_1_1674 or CP118955_1_1675 or CP118955_1_1678 or CP118955_1_1813 | -
(3R)-3-Hydroxypalmitoyl-[acyl-carrier-protein]:NADP+ oxidoreductase | NADP + R-3-hydroxypalmitoyl-acyl-carrierprotein- <-> H+ + NADPH + 3-oxohexadecanoyl-acp | cytosol | 2.3.1.85, 2.3.1.86 | CP118955_1_1675 or CP118955_1_1813 | -
Tetradecanoyl-[acyl-carrier protein]:malonyl-CoA C-acyltransferase(decarboxylating, oxoacyl- and enoyl-reducing and thioester-hydrolysing) | H+ + NADPH + (2E)-Tetradecenoyl-[acp] -> NADP + Myristoyl-ACP | cytosol | 1.3.1.10, 1.3.1.104, 1.3.1.39 | CP118955_1_131 or CP118955_1_1357 or CP118955_1_1813 | -
(3R)-3-Hydroxybutanoyl-[acyl-carrier protein]:NADP+ oxidoreductase | NADP + (R)-3-Hydroxybutanoyl-[acyl-carrier protein] <-> H+ + NADPH + Acetoacetyl-ACP | cytosol | 2.3.1.85, 2.3.1.86 | CP118955_1_1675 or CP118955_1_1813 | -
Acyl-[acyl-carrier-protein]:malonyl-[acyl-carrier-protein] C-acyltransferase (decarboxylating) | H+ + Malonyl-acyl-carrierprotein- + Acetyl-ACP -> CO2 + Acetoacetyl-ACP + ACP | cytosol | 2.3.1.179, 2.3.1.41 | CP118955_1_131 or CP118955_1_1674 or CP118955_1_1675 or CP118955_1_1678 or CP118955_1_1813 | -
Dodecanoyl-[acyl-carrier protein]: malonyl-CoA C-acyltransferase(decarboxylating, oxoacyl- and enoyl-reducing and thioester-hydrolysing) | H+ + NADPH + (2E)-Dodecenoyl-[acp] -> NADP + Dodecanoyl-ACP | cytosol | 1.3.1.10, 1.3.1.104, 1.3.1.39 | CP118955_1_131 or CP118955_1_1357 or CP118955_1_1813 | -
4-methyl-3-oxo-hexanoyl-ACP:NADP+ oxidoreductase | H+ + NADPH + 4-methyl-3-oxo-hexanoyl-ACP <-> NADP + 4-methyl-3-hydroxy-hexanoyl-ACP | cytosol | 1.1.1.100 | - | -
6-methyl-3-oxo-octanoyl-ACP:NADP+ oxidoreductase | H+ + NADPH + 6-methyl-3-oxo-octanoyl-ACP <-> NADP + 6-methyl-3-hydroxy-octanoyl-ACP | cytosol | 1.1.1.100 | - | -
8-methyl-3-oxo-decanoyl-ACP:NADP+ oxidoreductase | H+ + NADPH + 8-methyl-3-oxo-decanoyl-ACP <-> NADP + 8-methyl-3-hydroxy-decanoyl-ACP | cytosol | 1.1.1.100 | - | -
10-methyl-3-oxo-dodecanoyl-ACP:NADP+ oxidoreductase | H+ + NADPH + 10-methyl-3-oxo-dodecanoyl-ACP <-> NADP + 10-methyl-3-hydroxy-dodecanoyl-ACP | cytosol | 1.1.1.100 | - | -
12-methyl-3-oxo-tetra-decanoyl-ACP:NADP+ oxidoreductase | H+ + NADPH + 12-methyl-3-oxo-tetra-decanoyl-ACP <-> NADP + 12-methyl-3-hydroxy-tetra-decanoyl-ACP | cytosol | 1.1.1.100 | - | -
14-methyl-3-oxo-hexa-decanoyl-ACP:NADP+ oxidoreductase | H+ + NADPH + 14-methyl-3-oxo-hexa-decanoyl-ACP <-> NADP + 14-methyl-3-hydroxy-hexa-decanoyl-ACP | cytosol | 1.1.1.100 | - | -
5-methyl-3-oxo-hexanoyl-ACP:NADP+ oxidoreductase | H+ + NADPH + 5-methyl-3-oxo-hexanoyl-ACP <-> NADP + 5-methyl-3-hydroxy-hexanoyl-ACP | cytosol | 1.1.1.100 | - | -
7-methyl-3-oxo-octanoyl-ACP:NADP+ oxidoreductase | H+ + NADPH + 7-methyl-3-oxo-octanoyl-ACP <-> NADP + 7-methyl-3-hydroxy-octanoyl-ACP | cytosol | 1.1.1.100 | - | -
9-methyl-3-oxo-decanoyl-ACP:NADP+ oxidoreductase | H+ + NADPH + 9-methyl-3-oxo-decanoyl-ACP <-> NADP + 9-methyl-3-hydroxy-decanoyl-ACP | cytosol | 1.1.1.100 | - | -
11-methyl-3-oxo-dodecanoyl-ACP:NADP+ oxidoreductase | H+ + NADPH + 11-methyl-3-oxo-dodecanoyl-ACP <-> NADP + 11-methyl-3-hydroxy-dodecanoyl-ACP | cytosol | 1.1.1.100 | - | -
13-methyl-3-oxo-tetra-decanoyl-ACP:NADP+ oxidoreductase | H+ + NADPH + 13-methyl-3-oxo-tetra-decanoyl-ACP <-> NADP + 13-methyl-3-hydroxy-tetra-decanoyl-ACP | cytosol | 1.1.1.100 | - | -
15-methyl-3-oxo-hexa-decanoyl-ACP:NADP+ oxidoreductase | H+ + NADPH + 15-methyl-3-oxo-hexa-decanoyl-ACP <-> NADP + 15-methyl-3-hydroxy-hexa-decanoyl-ACP | cytosol | 1.1.1.100 | - | -
4-methyl-3-oxo-pentanoyl-ACP:NADP+ oxidoreductase | H+ + NADPH + 4-methyl-3-oxo-pentanoyl-ACP <-> NADP + 4-methyl-3-hydroxy-pentanoyl-ACP | cytosol | 1.1.1.100 | - | -
6-methyl-3-oxo-heptanoyl-ACP:NADP+ oxidoreductase | H+ + NADPH + 6-methyl-3-oxo-heptanoyl-ACP <-> NADP + 6-methyl-3-hydroxy-heptanoyl-ACP | cytosol | 1.1.1.100 | - | -
8-methyl-3-oxo-nonanoyl-ACP:NADP+ oxidoreductase | H+ + NADPH + 8-methyl-3-oxo-nonanoyl-ACP <-> NADP + 8-methyl-3-hydroxy-nonanoyl-ACP | cytosol | 1.1.1.100 | - | -
10-methyl-3-oxo-undecanoyl-ACP:NADP+ oxidoreductase | H+ + NADPH + 10-methyl-3-oxo-undecanoyl-ACP <-> NADP + 10-methyl-3-hydroxy-undecanoyl-ACP | cytosol | 1.1.1.100 | - | -
12-methyl-3-oxo-tridecanoyl-ACP:NADP+ oxidoreductase | H+ + NADPH + 12-methyl-3-oxo-tridecanoyl-ACP <-> NADP + 12-methyl-3-hydroxy-tridecanoyl-ACP | cytosol | 1.1.1.100 | - | -
14-methyl-3-oxo-pentadecanoyl-ACP:NADP+ oxidoreductase | H+ + NADPH + 14-methyl-3-oxo-pentadecanoyl-ACP <-> NADP + 14-methyl-3-hydroxy-pentadecanoyl-ACP | cytosol | 1.1.1.100 | - | -
3-Hydroxyoctodecanoyl-ACP:NADP+ oxidoreductase | H+ + NADPH + 3-Oxooctodecanoyl-ACP <-> NADP + 3-Hydroxyoctodecanoyl-ACP | cytosol | 1.1.1.100 | - | -
acyl-[acyl-carrier-protein]:NAD+ oxidoreductase | H+ + NADH + trans-2,3-Dehydroacyl-[acyl-carrier protein] -> NAD + Acyl-[acyl-carrier protein] | cytosol | 1.3.1.9 | CP118955_1_1357 | -
Acyl-[acyl-carrier protein]:NADP+ oxidoreductase (A-specific) | H+ + NADPH + trans-2,3-Dehydroacyl-[acyl-carrier protein] -> NADP + Acyl-[acyl-carrier protein] | cytosol | 1.3.1.10, 1.3.1.104, 1.3.1.39 | CP118955_1_1357 | -
(3R)-3-Hydroxypalmitoyl-[acyl-carrier protein] hydro-lyase | R-3-hydroxypalmitoyl-acyl-carrierprotein- <-> H2O + 2-Hexadecenoyl-[acyl-carrier protein] | cytosol | 4.2.1.59 | CP118955_1_1356 or CP118955_1_1672 | -
rxn07579 | H+ + NADH + (2E)-Octadecenoyl-[acp] -> NAD + Stearoyl-[acyl-carrier protein] | cytosol | 1.3.1.9 | CP118955_1_1357 | -
3-oxoacyl-[acyl-carrier-protein] synthase (n-C12:1) | H+ + Malonyl-acyl-carrierprotein- + cis-dec-3-enoyl-[acyl-carrier protein] -> CO2 + ACP + 3-oxo-cis-dodec-5-enoyl-[acyl-carrier protein] | cytosol | 2.3.1.179, 2.3.1.41 | CP118955_1_1674 | -
3-oxoacyl-[acyl-carrier-protein] reductase (n-C12:1) | H+ + NADPH + 3-oxo-cis-dodec-5-enoyl-[acyl-carrier protein] <-> NADP + (R)-3-hydroxy-cis-dodec-5-enoyl-[acyl-carrier protein] | cytosol | 1.1.1.100 | - | -
3-hydroxyacyl-[acyl-carrier-protein] dehydratase (n-C12:1) | (R)-3-hydroxy-cis-dodec-5-enoyl-[acyl-carrier protein] -> H2O + trans-3-cis-5-dodecenoyl-[acyl-carrier protein] | cytosol | 4.2.1.59 | CP118955_1_1356 or CP118955_1_1672 | -
enoyl-[acyl-carrier-protein] reductase (NADH) (n-C12:1) | H+ + NADH + trans-3-cis-5-dodecenoyl-[acyl-carrier protein] <-> NAD + cis-dodec-5-enoyl-[acyl-carrier protein] | cytosol | 1.3.1.9 | CP118955_1_1357 | -
3-oxoacyl-[acyl-carrier-protein] synthase (n-C14:1) | H+ + Malonyl-acyl-carrierprotein- + cis-dodec-5-enoyl-[acyl-carrier protein] -> CO2 + ACP + 3-oxo-cis-myristol-7-eoyl-[acyl-carrier protein] | cytosol | 2.3.1.179, 2.3.1.41 | CP118955_1_1674 | -
3-oxoacyl-[acyl-carrier-protein] reductase (n-C14:1) | H+ + NADPH + 3-oxo-cis-myristol-7-eoyl-[acyl-carrier protein] <-> NADP + (R)-3-hydroxy-cis-myristol-7-eoyl-[acyl-carrier protein] | cytosol | 1.1.1.100 | - | -
3-hydroxyacyl-[acyl-carrier-protein] dehydratase (n-C14:1) | (R)-3-hydroxy-cis-myristol-7-eoyl-[acyl-carrier protein] -> H2O + trans-3-cis-7-myristoleoyl-[acyl-carrier protein] | cytosol | 4.2.1.59 | CP118955_1_1356 or CP118955_1_1672 | -
enoyl-[acyl-carrier-protein] reductase (NADH) (n-C14:1) | H+ + NADH + trans-3-cis-7-myristoleoyl-[acyl-carrier protein] <-> NAD + Tetradecenoyl-ACP | cytosol | 1.3.1.9 | CP118955_1_1357 | -
3-oxoacyl-[acyl-carrier-protein] synthase (n-C16:1) | H+ + Malonyl-acyl-carrierprotein- + Tetradecenoyl-ACP -> CO2 + ACP + 3-oxo-cis-palm-9-eoyl-[acyl-carrier protein] | cytosol | 2.3.1.179, 2.3.1.41 | CP118955_1_1674 | -
3-oxoacyl-[acyl-carrier-protein] reductase (n-C16:1) | H+ + NADPH + 3-oxo-cis-palm-9-eoyl-[acyl-carrier protein] <-> NADP + (R)-3-hydroxy-cis-palm-9-eoyl-[acyl-carrier protein] | cytosol | 1.1.1.100 | - | -
3-hydroxyacyl-[acyl-carrier-protein] dehydratase (n-C16:1) | (R)-3-hydroxy-cis-palm-9-eoyl-[acyl-carrier protein] -> H2O + trans-3-cis-9-palmitoleoyl-[acyl-carrier protein] | cytosol | 4.2.1.59 | CP118955_1_1356 or CP118955_1_1672 | -
enoyl-[acyl-carrier-protein] reductase (NADH) (n-C16:1) | H+ + NADH + trans-3-cis-9-palmitoleoyl-[acyl-carrier protein] <-> NAD + Hexadecenoyl-ACP | cytosol | 1.3.1.9 | CP118955_1_1357 | -
3-oxoacyl-[acyl-carrier-protein] synthase (n-C18:1) | H+ + Malonyl-acyl-carrierprotein- + Hexadecenoyl-ACP -> CO2 + ACP + 3-oxo-cis-vacc-11-enoyl-[acyl-carrier protein] | cytosol | 2.3.1.179, 2.3.1.41 | CP118955_1_1674 | -
3-oxoacyl-[acyl-carrier-protein] reductase (n-C18:1) | H+ + NADPH + 3-oxo-cis-vacc-11-enoyl-[acyl-carrier protein] <-> NADP + (R)-3-hydroxy-cis-vacc-11-enoyl-[acyl-carrier protein] | cytosol | 1.1.1.100 | - | -
3-hydroxyacyl-[acyl-carrier-protein] dehydratase (n-C18:1) | (R)-3-hydroxy-cis-vacc-11-enoyl-[acyl-carrier protein] -> H2O + trans-3-cis-11-vacceoyl-[acyl-carrier protein] | cytosol | 4.2.1.59 | CP118955_1_1356 or CP118955_1_1672 | -
enoyl-[acyl-carrier-protein] reductase (NADH) (n-C18:1) | H+ + NADH + trans-3-cis-11-vacceoyl-[acyl-carrier protein] <-> NAD + Octadecenoyl-ACP | cytosol | 1.3.1.9 | CP118955_1_1357 | -
enoyl-[acyl-carrier-protein] reductase (NADPH) (n-C18:1) | H+ + NADPH + trans-3-cis-11-vacceoyl-[acyl-carrier protein] <-> NADP + Octadecenoyl-ACP | cytosol | 1.3.1.10, 1.3.1.104, 1.3.1.39 | CP118955_1_1357 | -
enoyl-[acyl-carrier-protein] reductase (NADPH) (n-C16:1) | H+ + NADPH + trans-3-cis-9-palmitoleoyl-[acyl-carrier protein] <-> NADP + Hexadecenoyl-ACP | cytosol | 1.3.1.10, 1.3.1.104, 1.3.1.39 | CP118955_1_1357 | -
enoyl-[acyl-carrier-protein] reductase (NADPH) (n-C14:1) | H+ + NADPH + trans-3-cis-7-myristoleoyl-[acyl-carrier protein] <-> NADP + Tetradecenoyl-ACP | cytosol | 1.3.1.10, 1.3.1.104, 1.3.1.39 | CP118955_1_1357 | -
enoyl-[acyl-carrier-protein] reductase (NADPH) (n-C12:1) | H+ + NADPH + trans-3-cis-5-dodecenoyl-[acyl-carrier protein] <-> NADP + cis-dodec-5-enoyl-[acyl-carrier protein] | cytosol | 1.3.1.10, 1.3.1.104, 1.3.1.39 | CP118955_1_1357 | -
b-ketoacyl synthetase (Iso-C14:0) | 12 H+ + 8 NADPH + 4 Malonyl-acyl-carrierprotein- + Iso-C6:0 ACP -> 4 H2O + 4 CO2 + 8 NADP + 4 ACP + Iso-C14:0 ACP | cytosol | 2.3.1.179, 2.3.1.41 | CP118955_1_1674 | -
b-ketoacyl synthetase (Iso-C15:0) | 12 H+ + 8 NADPH + 4 Malonyl-acyl-carrierprotein- + Iso-C7:0 ACP -> 4 H2O + 4 CO2 + 8 NADP + 4 ACP + iso-C15:0 ACP | cytosol | 2.3.1.179, 2.3.1.41 | CP118955_1_1674 | -
b-ketoacyl synthetase (C15:0) | 15 H+ + 10 NADPH + 5 Malonyl-acyl-carrierprotein- + Fatty Acid (n-C5:0 ACP) -> 5 H2O + 5 CO2 + 10 NADP + 5 ACP + pentadecanoyl-ACP (n-C15:0ACP) | cytosol | 2.3.1.179, 2.3.1.41 | CP118955_1_1674 | -
b-ketoacyl synthetase (Iso-C16:0) | 15 H+ + 10 NADPH + 5 Malonyl-acyl-carrierprotein- + Iso-C6:0 ACP -> 5 H2O + 5 CO2 + 10 NADP + 5 ACP + Iso-C16:0 ACP | cytosol | 2.3.1.179, 2.3.1.41 | CP118955_1_1674 | -
b-ketoacyl synthetase (C17:0) | 18 H+ + 12 NADPH + 6 Malonyl-acyl-carrierprotein- + Fatty Acid (n-C5:0 ACP) -> 6 H2O + 6 CO2 + 12 NADP + 6 ACP + heptadecanoyl-ACP (n-C17:0ACP) | cytosol | 2.3.1.179, 2.3.1.41 | CP118955_1_1674 | -

Genes: CP118955_1_1357, CP118955_1_1675, CP118955_1_1813, CP118955_1_1356, CP118955_1_1672, CP118955_1_131, CP118955_1_1674, CP118955_1_1678

Subsystem: fatty acid elongation -- saturated